A KEGG organism pathway
Organism: Bdellovibrio sp. ZAP7 (Prokaryotes > Bacteria > Bdellovibrionota > Bdellovibrio)
Genes are placed on KEGG's reference pathway by orthology. The organism may not use every step.

Genes:
  rpoB (DOM22_03945): DNA-directed RNA polymerase subunit beta [K03043; EC 2.7.7.6]
  rpoC (DOM22_03950): DNA-directed RNA polymerase subunit beta' [K03046; EC 2.7.7.6]
  DOM22_04100: DNA-directed RNA polymerase subunit alpha [K03040; EC 2.7.7.6]
  DOM22_08325: DNA-directed RNA polymerase subunit omega [K03060; EC 2.7.7.6]

This pathway is RNA polymerase - Bdellovibrio sp. ZAP7.
KEGG pathway bdz03020
Class: Genetic Information Processing > Transcription
